Lactobacillus rhamnosus strain AMC010 (Tjmoutinho/Lactobacillus): Glutathione metabolism
Organism: Lacticaseibacillus rhamnosus
5 reactions and 7 genes.
The model file names no subsystems; reactions are grouped by the subsystem or pathway that their identifiers have in BiGG, VMH, KEGG or MetaCyc, so a group may be only a fragment of its pathway.

- H2O + Cys-Gly <-> Glycine + L-Cysteine in the cytosol. L-cysteinylglycine dipeptidase (EC 3.4.11.1, 3.4.11.2, 3.4.11.23), encoded by 47715_._246_._peg_._1077 or (47715_._246_._peg_._2793 or 47715_._246_._peg_._80 or 47715_._246_._peg_._81).
- ATP + L-Glutamate + L-Cysteine -> ADP + Phosphate + H+ + gamma-Glutamylcysteine in the cytosol. L-Glutamate:L-cysteine gamma-ligase (ADP-forming) (EC 6.3.2.2), encoded by 47715_._246_._peg_._451.
- L-Glutamate + Cys-Gly -> H2O + GSH in the cytosol. glutathione gamma-glutamylaminopeptidase (EC 2.3.2.2, 3.4.19.13), no gene assigned.
- H2O2 + 2 GSH -> 2 H2O + Oxidized glutathione in the cytosol. Glutathione:hydrogen-peroxide oxidoreductase (EC 1.11.1.9), encoded by 47715_._246_._peg_._2202 or 47715_._246_._peg_._2202.
- 2 GSH + H2S2O3 <-> H+ + Sulfite + Oxidized glutathione + H2S in the cytosol. Thiosulfate:thiol sulfurtransferase (EC 2.8.1.3), encoded by 47715_._246_._peg_._549.

Genes: 47715_._246_._peg_._451, 47715_._246_._peg_._1077, 47715_._246_._peg_._2793, 47715_._246_._peg_._80, 47715_._246_._peg_._81, 47715_._246_._peg_._2202, 47715_._246_._peg_._549